One subsystem of bin18_SPAdes_re-assembly_contigs.fa_assembly.RAST.mdl (vicru93/Community-scale-metabolic-modelling-in-AD), a genome-scale metabolic model of an organism or community that the file does not name: 6 reactions and 12 genes.
The model file names no subsystems; reactions are grouped by the subsystem or pathway that their identifiers have in BiGG, VMH, KEGG or MetaCyc, so a group may be only a fragment of its pathway.

- H2O + LACT <-> D-Glucose + Galactose in the cytosol. Lactose galactohydrolase (EC 3.2.1.23, 3.2.1.108), encoded by bin18_SPAdes_re-assembly_contigs.fa_assembly.RAST.CDS.111 and bin18_SPAdes_re-assembly_contigs.fa_assembly.RAST.CDS.111_mRNA.
- Maltose + Maltohexaose <-> D-Glucose + Maltoheptaose in the cytosol. Amylomaltase (maltohexaose) (EC 2.4.1.25), encoded by bin18_SPAdes_re-assembly_contigs.fa_assembly.RAST.CDS.883_mRNA and bin18_SPAdes_re-assembly_contigs.fa_assembly.RAST.CDS.2166 and bin18_SPAdes_re-assembly_contigs.fa_assembly.RAST.CDS.883 and bin18_SPAdes_re-assembly_contigs.fa_assembly.RAST.CDS.2166_mRNA.
- ATP + D-Fructose -> ADP + H+ + D-fructose-6-phosphate in the cytosol. ATP:D-fructose 6-phosphotransferase (EC 2.7.1.1, 2.7.1.4), encoded by bin18_SPAdes_re-assembly_contigs.fa_assembly.RAST.CDS.1123 and bin18_SPAdes_re-assembly_contigs.fa_assembly.RAST.CDS.1123_mRNA.
- D-mannose-6-phosphate <-> D-fructose-6-phosphate in the cytosol. D-mannose-6-phosphate aldose-ketose-isomerase (EC 5.3.1.8), encoded by bin18_SPAdes_re-assembly_contigs.fa_assembly.RAST.CDS.865_mRNA and bin18_SPAdes_re-assembly_contigs.fa_assembly.RAST.CDS.865.
- Phosphate + Maltohexaose <-> Glucose-1-phosphate + Maltopentaose in the cytosol. Maltodextrin phosphorylase (maltohexaose), encoded by bin18_SPAdes_re-assembly_contigs.fa_assembly.RAST.CDS.1130_mRNA and bin18_SPAdes_re-assembly_contigs.fa_assembly.RAST.CDS.1130.
- Phosphate + Maltopentaose <-> Glucose-1-phosphate + Maltotetraose in the cytosol. Maltodextrin phosphorylase (maltopentaose), encoded by bin18_SPAdes_re-assembly_contigs.fa_assembly.RAST.CDS.1130_mRNA and bin18_SPAdes_re-assembly_contigs.fa_assembly.RAST.CDS.1130.

Genes: bin18_SPAdes_re-assembly_contigs.fa_assembly.RAST.CDS.111, bin18_SPAdes_re-assembly_contigs.fa_assembly.RAST.CDS.111_mRNA, bin18_SPAdes_re-assembly_contigs.fa_assembly.RAST.CDS.1130_mRNA, bin18_SPAdes_re-assembly_contigs.fa_assembly.RAST.CDS.1130, bin18_SPAdes_re-assembly_contigs.fa_assembly.RAST.CDS.1123, bin18_SPAdes_re-assembly_contigs.fa_assembly.RAST.CDS.1123_mRNA, bin18_SPAdes_re-assembly_contigs.fa_assembly.RAST.CDS.865_mRNA, bin18_SPAdes_re-assembly_contigs.fa_assembly.RAST.CDS.865, bin18_SPAdes_re-assembly_contigs.fa_assembly.RAST.CDS.883_mRNA, bin18_SPAdes_re-assembly_contigs.fa_assembly.RAST.CDS.2166, bin18_SPAdes_re-assembly_contigs.fa_assembly.RAST.CDS.883, bin18_SPAdes_re-assembly_contigs.fa_assembly.RAST.CDS.2166_mRNA

Subsystem: Alternate Carbon Metabolism